One subsystem of AGORA2 Staphylococcus aureus M1198, a genome-scale metabolic model of Staphylococcus aureus M1198, version 2.01: 9 reactions and 6 genes.

1. 6-phospho-beta-galactosidase, EC 3.2.1.85
   Water + Lactose 6-phosphate <=> 6-Phospho-D-galactose + D-glucose  (cytosol)

2. 6-phospho-beta-galactosidase, EC 3.2.1.85
   Water + Lactose 6-phosphate <=> 6-Phospho-D-galactose + beta D-glucose  (cytosol)
   Genes: U73_RS10715
   MetaNetX MNXR59466

3. galactose-6-phosphate isomerase, EC 5.3.1.26
   6-Phospho-D-galactose <=> D-Tagatose 6-phosphate  (cytosol)
   MetaNetX MNXR55526

4. Galactitol-1-phosphate dehydrogenase, EC 1.1.1.251
   Galactitol 1-phosphate + Nicotinamide adenine dinucleotide <=> proton + Nicotinamide adenine dinucleotide - reduced + D-Tagatose 6-phosphate  (cytosol)
   Genes: U73_RS14450
   MetaNetX MNXR2713

5. Galactokinase, EC 2.7.1.6
   ATP + D-Galactose => ADP + D-galactopyranose 1-phosphate + proton  (cytosol)
   MetaNetX MNXR32659

6. UDPglucose-Hexose-1-Phosphate Uridylyltransferase, EC 2.7.7.12
   D-galactopyranose 1-phosphate + UDPglucose <=> D-Glucose 1-phosphate + UDP-D-galactose(2-)  (cytosol)
   KEGG R00955; MetaNetX MNXR105090

7. UTP-Glucose-1-Phosphate Uridylyltransferase, EC 2.7.7.9
   D-Glucose 1-phosphate + proton + UTP <=> Diphosphate + UDPglucose  (cytosol)
   Genes: U73_RS12215
   MetaNetX MNXR69105

8. UDPglucose 4-Epimerase, EC 5.1.3.2
   UDPglucose <=> UDP-D-galactose(2-)  (cytosol)
   Genes: U73_RS13855 or U73_RS14030
   KEGG R00291; MetaNetX MNXR105057

9. Tagatose-bisphosphate aldolase, EC 4.1.2.40
   D-Tagatose 1,6-biphosphate <=> Dihydroxyacetone phosphate + Glyceraldehyde 3-phosphate  (cytosol)
   Genes: U73_RS10730
   MetaNetX MNXR51075

Genes: U73_RS10715, U73_RS12215, U73_RS14450, U73_RS10730, U73_RS13855, U73_RS14030

Subsystem: Galactose metabolism